Valine, leucine and isoleucine degradation in an organism or community that the file does not name
Subsystem of SRR9205982.asm1 (Gibbons-Lab/2021_microbiome_course_data), a genome-scale metabolic model of an organism or community that the file does not name. It holds 6 reactions and 3 genes.
The model file names no subsystems; reactions are grouped by the subsystem or pathway that their identifiers have in BiGG, VMH, KEGG or MetaCyc, so a group may be only a fragment of its pathway.

reaction | equation | compartment | EC | gene rule | PMID
2 Methylprop 2 enoyl CoA  2 Methylbut 2 enoyl CoA | Trans-2-Methylbut-2-enoyl-CoA + H2O => (S)-3-Hydroxy-2-methylbutyryl-CoA | cytosol | 4.2.1.17 | - | -
3 hydroxyacyl CoA dehydrogenase  2 Methylacetoacetyl CoA | (S)-3-Hydroxy-2-methylbutyryl-CoA + NAD+ <=> 2-Methyl-3-acetoacetyl-CoA + H+ + NADH | cytosol | 1.1.1.178, 1.1.1.35 | k141_56_57 | -
2-Methylacetyl-CoA thiolase | 2-Methyl-3-acetoacetyl-CoA + CoA => Acetyl-CoA + Propanoyl-CoA | cytosol | 2.3.1.16, 2.3.1.9 | - | -
2-oxoisovalerate dehydrogenase (acylating; 4-methyl-2-oxopentaoate) | 4-Methyl-2-oxopentanoate + CoA + NAD+ <=> CO2 + Isovaleryl-CoA + NADH | cytosol | 1.2.1.25 | k141_101_172 or k141_40_37 | -
2-oxoisovalerate dehydrogenase (acylating; 3-methyl-2-oxobutanoate) | 3-Methyl-2-oxobutanoate + CoA + NAD+ => CO2 + Isobutyryl-CoA + NADH | cytosol | 1.2.1.25 | k141_101_172 or k141_40_37 | -
2-oxoisovalerate dehydrogenase (acylating; 3-methyl-2-oxopentanoate) | (S)-3-Methyl-2-oxopentanoate + CoA + NAD+ => 2-Methylbutanoyl-CoA + CO2 + NADH | cytosol | 1.2.1.25 | k141_101_172 or k141_40_37 | -

Genes: k141_56_57, k141_101_172, k141_40_37